Polycyclic aromatic hydrocarbon degradation in Burkholderia cenocepacia (strain AU 1054)
Subsystem of Path2Models BMID000000141218, a genome-scale metabolic model of Burkholderia cenocepacia (strain AU 1054). It holds 3 reactions and 7 genes.
The model assigns no subsystems; reactions are grouped by the KEGG pathway of their KEGG reaction, so a group may be only a fragment of its pathway. Arrows are two-way because the pipeline did not curate directions.

1. Protocatechuate:oxygen 3,4-oxidoreductase (decyclizing), EC 1.13.11.3
   2 H(+) + 3-carboxy-cis,cis-muconate(3-) <-> 3,4-dihydroxybenzoate + dioxygen  (intracellular)
   Genes: Bcen_4195 or Bcen_4196 or MetaCyc_GHKX_4269_MONOMER or MetaCyc_GHKX_4270_MONOMER

2. salicylate,NADH:oxygen oxidoreductase (1-hydroxylating, decarboxylating), EC 1.14.13.1
   2 H(+) + NADH(2-) + salicylate + dioxygen <-> CO(2) + catechol + H2O + NAD(+)  (intracellular)
   Genes: Bcen_4218 or MetaCyc_GHKX_4292_MONOMER or MetaCyc_GHKX_4398_MONOMER

3. 1-hydroxy-2-naphthoate,NADH:oxygen oxidoreductase (2-hydroxylating, decarboxylating), EC 1.14.13.1, 1.14.13.135
   2 H(+) + NADH(2-) + 1-hydroxy-2-naphthoate + dioxygen <-> CO(2) + H2O + NAD(+) + naphthalene-1,2-diol  (intracellular)
   Genes: Bcen_4218